One subsystem of Serinicoccus-marinus (paromita98/RECONSTRUCTION-OF-GENOME-SCALE-METABOLIC-MODEL), a genome-scale metabolic model of Serinicoccus marinus: 10 reactions and 5 genes.

1. sn-Glycerol-3-phosphate:NAD+ 2-oxidoreductase, EC 1.1.1.8
   H+ + NADH + Glycerone-phosphate -> NAD + Glycerol-3-phosphate  (cytosol)
   Genes: NZ_CP043808_1_2147339_2146347

2. ADP-glucose:sn-glycerol-3-phosphate 2-b-D-glucosyltransferase, EC 2.4.1.213
   H+ + Glycerol-3-phosphate + ADPglucose <-> ADP + 2-(beta-D-Glucosyl)-sn-glycerol 3-phosphate  (cytosol)
   Genes: NZ_CP043808_1_2744550_2745950

3. 2-(beta-D-glucosyl)-sn-glycerol-3-phosphate phosphohydrolase, EC 3.1.3.69
   H2O + 2-(beta-D-Glucosyl)-sn-glycerol 3-phosphate -> Phosphate + H+ + 2-(beta-D-Glucosyl)-sn-glycerol  (cytosol)

4. sn-Glycerol-3-phosphate:NADP+ 2-oxidoreductase, EC 1.1.1.94
   H+ + NADPH + Glycerone-phosphate -> NADP + Glycerol-3-phosphate  (cytosol)
   Genes: NZ_CP043808_1_2147339_2146347

5. ATP:alpha-D-glucose-1-phosphate adenylyltransferase, EC 2.7.7.27
   ATP + Glucose-1-phosphate <-> PPi + ADPglucose  (cytosol)
   Genes: NZ_CP043808_1_1746500_1747723

6. alpha-D-Glucose 1-phosphate 1,6-phosphomutase, EC 5.4.2.2, 2.7.5.1
   Glucose-1-phosphate <-> D-glucose-6-phosphate  (cytosol)
   Genes: NZ_CP043808_1_2279645_2281066 or NZ_CP043808_1_888447_889832

7. D-Ribose 1,5-phosphomutase, EC 5.4.2.2, 2.7.5.1
   Ribose 1-phosphate <-> ribose-5-phosphate  (cytosol)
   Genes: NZ_CP043808_1_2279645_2281066 or NZ_CP043808_1_888447_889832

8. alpha-D-Hexose 1-phosphate 1,6-phosphomutase, EC 5.4.2.2, 2.7.5.1
   alpha-D-Hexose 1-phosphate <-> alpha-D-Hexose 6-phosphate  (cytosol)
   Genes: NZ_CP043808_1_2279645_2281066 or NZ_CP043808_1_888447_889832

9. alpha-D-glucose 1,6-phosphomutase, EC 5.4.2.2, 2.7.5.1
   Glucose-1-phosphate <-> beta-D-Glucose 6-phosphate  (cytosol)
   Genes: NZ_CP043808_1_2279645_2281066 or NZ_CP043808_1_888447_889832

10. D-Ribose 1,5-phosphomutase, EC 5.4.2.2, 2.7.5.1
   Ribose 1-phosphate <-> alpha-D-Ribose 5-phosphate  (cytosol)
   Genes: NZ_CP043808_1_2279645_2281066 or NZ_CP043808_1_888447_889832

Genes: NZ_CP043808_1_2147339_2146347, NZ_CP043808_1_1746500_1747723, NZ_CP043808_1_2279645_2281066, NZ_CP043808_1_888447_889832, NZ_CP043808_1_2744550_2745950

Subsystem: glucosylglycerol biosynthesis